# Thiamine metabolism - Bacillus anthracis Vollum
KEGG pathway banv00730
Organism: Bacillus anthracis Vollum (Prokaryotes > Bacteria > Bacilli > Bacillus)
The steps and any description are KEGG's general ones. This genome's genes are matched to them by orthology.
Class: Metabolism > Metabolism of cofactors and vitamins

Thiamine salvage pathway, HMP/HET => TMP (module M00899, complete in this genome):
1) 5-(2-Hydroxyethyl)-4-methylthiazole => 4-Methyl-5-(2-phosphooxyethyl)thiazole. ATP + 5-(2-Hydroxyethyl)-4-methylthiazole <=> ADP + 4-Methyl-5-(2-phosphooxyethyl)thiazole (R04448, EC 2.7.1.50). Catalysed by hydroxyethylthiazole kinase: thiM (DJ46_4815).
2) New starting compound: 4-Amino-5-hydroxymethyl-2-methylpyrimidine => 4-Amino-2-methyl-5-(phosphooxymethyl)pyrimidine. ATP + 4-Amino-5-hydroxymethyl-2-methylpyrimidine <=> ADP + 4-Amino-2-methyl-5-(phosphooxymethyl)pyrimidine (R03471, EC 2.7.1.49). Catalysed by hydroxymethylpyrimidine/phosphomethylpyrimidine kinase: thiD (DJ46_5214).
3) 4-Amino-2-methyl-5-(phosphooxymethyl)pyrimidine => 4-Amino-5-hydroxymethyl-2-methylpyrimidine diphosphate. ATP + 4-Amino-2-methyl-5-(phosphooxymethyl)pyrimidine <=> ADP + 4-Amino-5-hydroxymethyl-2-methylpyrimidine diphosphate (R04509, EC 2.7.4.7). Catalysed by hydroxymethylpyrimidine/phosphomethylpyrimidine kinase: thiD.
4) 4-Amino-5-hydroxymethyl-2-methylpyrimidine diphosphate + 4-Methyl-5-(2-phosphooxyethyl)thiazole => Thiamin monophosphate. 4-Amino-5-hydroxymethyl-2-methylpyrimidine diphosphate + 4-Methyl-5-(2-phosphooxyethyl)thiazole <=> Diphosphate + Thiamin monophosphate (R03223, EC 2.5.1.3). Catalysed by thiamine-phosphate pyrophosphorylase: thiE (DJ46_4816).

Thiamine biosynthesis, prokaryotes, AIR (+ DXP/glycine) => TMP/TPP (module M00895, partly present):
1) Sulfur-carrier protein => Adenylyl-[sulfur-carrier protein]. Sulfur-carrier protein + ATP <=> Adenylyl-[sulfur-carrier protein] + Diphosphate (R07459, EC 2.7.7.73). Catalysed by sulfur carrier protein ThiS adenylyltransferase: thiF (DJ46_5213).
2) Adenylyl-[sulfur-carrier protein] => Thiocarboxy-[sulfur-carrier protein]. [Enzyme]-S-sulfanylcysteine + Adenylyl-[sulfur-carrier protein] + Reduced acceptor <=> AMP + Thiocarboxy-[sulfur-carrier protein] + [Enzyme]-cysteine + Acceptor (R07461, EC 2.8.1.4). Catalysed by tRNA uracil 4-sulfurtransferase: thiI (DJ46_3562).
3) New starting compound: Glycine => Iminoglycine. Glycine + Oxygen <=> Iminoglycine + Hydrogen peroxide (R07463, EC 1.4.3.19). Catalysed by glycine oxidase: thiO (DJ46_5210).
4) 1-Deoxy-D-xylulose 5-phosphate + Iminoglycine + Thiocarboxy-[sulfur-carrier protein] => 2-[(2R,5Z)-2-Carboxy-4-methylthiazol-5(2H)-ylidene]ethyl phosphate. 1-Deoxy-D-xylulose 5-phosphate + Iminoglycine + Thiocarboxy-[sulfur-carrier protein] <=> 2-[(2R,5Z)-2-Carboxy-4-methylthiazol-5(2H)-ylidene]ethyl phosphate + Sulfur-carrier protein + 2 H2O (R10247, EC 2.8.1.10). Catalysed by thiazole synthase: thiG (DJ46_5212).
5) 2-[(2R,5Z)-2-Carboxy-4-methylthiazol-5(2H)-ylidene]ethyl phosphate <=> 2-(2-Carboxy-4-methylthiazol-5-yl)ethyl phosphate (R09977, EC 5.3.99.10). Catalysed by thiazole tautomerase (transcriptional regulator TenI): tenI (DJ46_5209).
6) New starting compound: Aminoimidazole ribotide => 4-Amino-2-methyl-5-(phosphooxymethyl)pyrimidine. Aminoimidazole ribotide + S-Adenosyl-L-methionine <=> 4-Amino-2-methyl-5-(phosphooxymethyl)pyrimidine + 5'-Deoxyadenosine + L-Methionine + Formate + CO (R03472, EC 4.1.99.17). Catalysed by phosphomethylpyrimidine synthase: thiC (DJ46_4121).
7) 4-Amino-2-methyl-5-(phosphooxymethyl)pyrimidine => 4-Amino-5-hydroxymethyl-2-methylpyrimidine diphosphate. Reaction R04509 (thiD), as in step 3 of module M00899.
8) 4-Amino-5-hydroxymethyl-2-methylpyrimidine diphosphate + 2-(2-Carboxy-4-methylthiazol-5-yl)ethyl phosphate => Thiamin monophosphate. 4-Amino-5-hydroxymethyl-2-methylpyrimidine diphosphate + 2-(2-Carboxy-4-methylthiazol-5-yl)ethyl phosphate <=> Thiamin monophosphate + Diphosphate + CO2 (R10712, EC 2.5.1.3). Catalysed by thiamine-phosphate pyrophosphorylase: thiE.
9) Thiamin monophosphate => Thiamin diphosphate. Reaction R00617. No gene is listed for this step.

Further reactions:
  Thiamin monophosphate => Thiamine. Thiamin monophosphate + H2O <=> Thiamine + Orthophosphate (R02135, EC 3.1.3.1, 3.1.3.100). Catalysed by alkaline phosphatase: DJ46_1762, phoB (DJ46_3252); ribosome biogenesis GTPase / thiamine phosphate phosphatase: rsgA (DJ46_815), rsgA (DJ46_2700).
  Thiamine => Thiamin diphosphate. ATP + Thiamine <=> AMP + Thiamin diphosphate (R00619, EC 2.7.6.2). Catalysed by thiamine pyrophosphokinase: DJ46_2698.
  Thiamin diphosphate => Thiamin monophosphate. Thiamin diphosphate + H2O <=> Thiamin monophosphate + Orthophosphate (R00615, EC 3.6.1.-). Catalysed by ribosome biogenesis GTPase / thiamine phosphate phosphatase: rsgA.
  Thiamin diphosphate => Thiamin triphosphate. Thiamin diphosphate + ADP <=> Thiamin triphosphate + AMP (R11319, EC 2.7.4.3). Catalysed by adenylate kinase: adk (DJ46_4527).
  Thiamine => 4-Amino-5-hydroxymethyl-2-methylpyrimidine + 5-(2-Hydroxyethyl)-4-methylthiazole. Thiamine + H2O <=> 4-Amino-5-hydroxymethyl-2-methylpyrimidine + 5-(2-Hydroxyethyl)-4-methylthiazole + H+ (R02133, EC 3.5.99.2). Catalysed by thiaminase (transcriptional activator TenA): tenA (DJ46_1394), tenA (DJ46_5205).
  N-Formyl-4-amino-5-aminomethyl-2-methylpyrimidine => 4-Amino-5-aminomethyl-2-methylpyrimidine. N-Formyl-4-amino-5-aminomethyl-2-methylpyrimidine + H2O <=> 4-Amino-5-aminomethyl-2-methylpyrimidine + Formate (R11313, EC 3.5.1.-). Catalysed by formylaminopyrimidine deformylase: DJ46_4932.
  4-Amino-5-aminomethyl-2-methylpyrimidine => 4-Amino-5-hydroxymethyl-2-methylpyrimidine. 4-Amino-5-aminomethyl-2-methylpyrimidine + H2O <=> 4-Amino-5-hydroxymethyl-2-methylpyrimidine + Ammonia (R09993, EC 3.5.99.2). Catalysed by thiaminase (transcriptional activator TenA): tenA.
  D-Glyceraldehyde 3-phosphate + Pyruvate => 1-Deoxy-D-xylulose 5-phosphate. Pyruvate + D-Glyceraldehyde 3-phosphate <=> 1-Deoxy-D-xylulose 5-phosphate + CO2 (R05636, EC 2.2.1.7). Catalysed by 1-deoxy-D-xylulose-5-phosphate synthase: dxs (DJ46_3085).
  [Enzyme]-cysteine + L-Cysteine => [Enzyme]-S-sulfanylcysteine. [Enzyme]-cysteine + L-Cysteine <=> [Enzyme]-S-sulfanylcysteine + L-Alanine (R07460, EC 2.8.1.7). Catalysed by cysteine desulfurase: DJ46_3302, DJ46_3563, DJ46_3337.

Modules complete in this genome:
  Thiamine salvage pathway, HMP/HET => TMP (M00899)
